fatty acid beta-oxidation II (peroxisome) in Corynebacterium kroppenstedtii DSM 44385
Subsystem of 645127.4 (emmamglass/ProbioticsAndWomensHealth), a genome-scale metabolic model of Corynebacterium kroppenstedtii DSM 44385. It holds 3 reactions and 5 genes.
The model file names no subsystems; reactions are grouped by the subsystem or pathway that their identifiers have in BiGG, VMH, KEGG or MetaCyc, so a group may be only a fragment of its pathway.
The model names genes by KEGG entries, such as mvq:MYVA_4007. These are probably homologs, not this organism's own genes.

1. Acyl-Coa Oxidase, EC 1.3.3.6
   O2 + Myristoyl-CoA -> H2O2 + (2E)-Tetradecenoyl-CoA  (cytosol)
   Genes: mvq:MYVA_4007 or rrs:RoseRS_2972 or ckp:ckrop_1641

2. Acyl-Coa Oxidase, EC 1.3.3.6
   Palmitoyl-CoA + O2 -> (2E)-Hexadecenoyl-CoA + H2O2  (cytosol)
   Genes: mvq:MYVA_4007 or rrs:RoseRS_2972 or ckp:ckrop_1641

3. Acyl-Coa Oxidase, EC 1.3.3.6
   Hexanoyl-CoA + O2 -> (2E)-Hexenoyl-CoA + H2O2  (cytosol)
   Genes: mvq:MYVA_4007 or amt:Amet_3091 or rrs:RoseRS_2972 or ctc:CTC_01387 or ckp:ckrop_1641